One subsystem of iEco1053_core (laurashub/BMI206IndividualProject), a genome-scale metabolic model of an organism or community that the file does not name: 38 reactions and 25 genes.

1. 1,4-alpha-D-glucan transport via diffusion (extracellular to periplasm) irreversible
   1,4-alpha-D-glucan [extracellular] -> 1,4-alpha-D-glucan [periplasm]
   Genes: ABE33A2

2. N-acetylneuraminate transport via diffusion (extracellular to periplasm)
   N-Acetylneuraminate [extracellular] <-> N-Acetylneuraminate [periplasm]
   Genes: (ABE3738) or (ABEc51) or (ABE1c99)

3. adenosine transport via diffusion (extracellular to periplasm)
   Adenosine [extracellular] <-> Adenosine [periplasm]
   Genes: ABE591

4. Adenosylcobalimin transport via ton system (extermal)
   Adenosylcobalamin [extracellular] + H+ [periplasm] -> Adenosylcobalamin [periplasm] + H+ [cytosol]
   Genes: ABE1064 and ABE268a and ABE268d and ABE32bb

5. aerobactin secretion (to extracellular)
   aerobactin minus Fe3 [periplasm] + H+ [periplasm] -> aerobactin minus Fe3 [extracellular] + H+ [cytosol]
   Genes: NONE

6. aerobactin transport via ton system (extracellular)
   Aerobactin [extracellular] + H+ [periplasm] -> Aerobactin [periplasm] + H+ [cytosol]
   Genes: NONE

7. Cobinamide transport via ton system (extermal)
   Cobinamide [extracellular] + H+ [periplasm] -> Cobinamide [periplasm] + H+ [cytosol]
   Genes: ABE1064 and ABE268a and ABE268d and ABE32bb

8. Cob(1)alamin transport via ton system (extermal)
   Cob(I)alamin [extracellular] + H+ [periplasm] -> Cob(I)alamin [periplasm] + H+ [cytosol]
   Genes: ABE1064 and ABE268a and ABE268d and ABE32bb

9. Coprogen transport via ton system (extracellular)
   coprogen [extracellular] + H+ [periplasm] -> coprogen [periplasm] + H+ [cytosol]
   Genes: ABE1064 and ABE268a and ABE268d and ABEe8c

10. copper transport out via proton antiport
   Cu+ [cytosol] + H+ [extracellular] -> Cu+ [extracellular] + H+ [cytosol]
   Genes: ABE7a6 and ABE7af and ABE7b1 and ABE7b3

11. deoxyadenosine transport via diffusion (extracellular to periplasm)
   Deoxyadenosine [extracellular] <-> Deoxyadenosine [periplasm]
   Genes: ABE591

12. deoxycytidine transport via diffusion (extracellular to periplasm)
   Deoxycytidine [extracellular] <-> Deoxycytidine [periplasm]
   Genes: ABE591

13. Fatty acid (dodecanoate) transport via facilitated irreversible diffusion (extracellular to periplasm)
   Dodecanoate (n-C12:0) [extracellular] -> Dodecanoate (n-C12:0) [periplasm]
   Genes: ABE1e3c

14. deoxyuridine transport via diffusion (extracellular to periplasm)
   Deoxyuridine [extracellular] <-> Deoxyuridine [periplasm]
   Genes: ABE591

15. ferric 2,3-dihydroxybenzoylserine transport via ton system (extracellular)
   ferric 2,3-dihydroxybenzoylserine [extracellular] + H+ [periplasm] -> ferric 2,3-dihydroxybenzoylserine [periplasm] + H+ [cytosol]
   Genes: (ABE1064 and ABE268a and ABE268d and ABEabd) or (ABE1064 and ABE1bd6 and ABE268a and ABE268d)

16. Fe(III)hydroxamine transport via ton system (extracellular)
   Fe(III)hydroxamate [extracellular] + H+ [periplasm] -> Fe(III)hydroxamate [periplasm] + H+ [cytosol]
   Genes: ABE1064 and ABE208 and ABE268a and ABE268d

17. ferrichrome transport via ton system (extracellular)
   Ferrichrome [extracellular] + H+ [periplasm] -> Ferrichrome [periplasm] + H+ [cytosol]
   Genes: ABE1064 and ABE208 and ABE268a and ABE268d

18. Fe-enterobactin transport via ton system (extracellular)
   Fe-enterobactin [extracellular] + H+ [periplasm] -> Fe-enterobactin [periplasm] + H+ [cytosol]
   Genes: ABE1064 and ABE268a and ABE268d and ABE7de

19. ferroxamine transport via ton system (extracellular)
   ferroxamine [extracellular] + H+ [periplasm] -> ferroxamine [periplasm] + H+ [cytosol]
   Genes: ABE1064 and ABE208 and ABE268a and ABE268d

20. D-glucoseMaltotriose transport via diffusion (extracellular to periplasm) irreversible
   D-Glucose [extracellular] -> D-Glucose [periplasm]
   Genes: ABE33A2

21. Guanine transport via diffusion (extracellular to periplasm)
   Guanine [extracellular] <-> Guanine [periplasm]
   Genes: ABE591

22. H2O transport via diffusion (extracellular to periplasm)
   H2O [extracellular] <-> H2O [periplasm]
   Genes: (ABU178b0) or (ABEc51) or (ABE1c99) or (ABE337) or (ABE3173) or (ABE1149) or (ABEca8) or (spontaneous)

23. Hexadecanoate transport via facilitated irreversible diffusion (extracellular to periplasm)
   Hexadecanoate (n-C16:0) [extracellular] -> Hexadecanoate (n-C16:0) [periplasm]
   Genes: ABE1e3c

24. Hexadecenoate transport via facilitated irreversible diffusion (extracellular to periplasm)
   Hexadecenoate (n-C16:1) [extracellular] -> Hexadecenoate (n-C16:1) [periplasm]
   Genes: ABE1e3c

25. inosine transport via diffusion (extracellular to periplasm)
   Inosine [extracellular] <-> Inosine [periplasm]
   Genes: ABE591

26. KDO(2)-lipid IV A transport via vector (periplasm to extracellular)
   KDO(2)-lipid IV(A) [periplasm] -> KDO(2)-lipid IV(A) [extracellular]
   Genes: NONE

27. maltohexaose transport via diffusion (extracellular to periplasm) irreversible
   Maltohexaose [extracellular] -> Maltohexaose [periplasm]
   Genes: ABE33A2

28. maltopentaoseMaltotriose transport via diffusion (extracellular to periplasm) irreversible
   Maltopentaose [extracellular] -> Maltopentaose [periplasm]
   Genes: ABE33A2

29. maltoseMaltotriose transport via diffusion (extracellular to periplasm) irreversible
   Maltose [extracellular] -> Maltose [periplasm]
   Genes: ABE33A2

30. Maltotriose transport via diffusion (extracellular to periplasm) irreversible
   Maltotriose [extracellular] -> Maltotriose [periplasm]
   Genes: ABE33A2

31. maltotetraoseMaltotriose transport via diffusion (extracellular to periplasm) irreversible
   Maltotetraose [extracellular] -> Maltotetraose [periplasm]
   Genes: ABE33A2

32. myo-inositol phosphate transport via diffusion (extracellular to periplasm)
   myo-Inositol hexakisphosphate [extracellular] -> myo-Inositol hexakisphosphate [periplasm]
   Genes: NONE

33. Octadecanoate transport via facilitated irreversible diffusion (extracellular to periplasm)
   octadecanoate (n-C18:0) [extracellular] -> octadecanoate (n-C18:0) [periplasm]
   Genes: ABE1e3c

34. Octadecenoate (n-C18:1) transport via facilitated irreversible diffusion (extracellular to periplasm)
   octadecenoate (n-C18:1) [extracellular] -> octadecenoate (n-C18:1) [periplasm]
   Genes: ABE1e3c

35. protoheme transport irreversible out via diffusion (periplasm to extracellular)
   Protoheme [periplasm] -> Protoheme [extracellular]
   Genes: NONE

36. Tetradecanoate transport via facilitated irreversible diffusion (extracellular to periplasm)
   tetradecanoate (n-C14:0) [extracellular] -> tetradecanoate (n-C14:0) [periplasm]
   Genes: ABE1e3c

37. Tetradecenoate transport via facilitated irreversible diffusion (extracellular to periplasm)
   tetradecenoate (n-C14:1) [extracellular] -> tetradecenoate (n-C14:1) [periplasm]
   Genes: ABE1e3c

38. uridine transport via diffusion (extracellular to periplasm)
   Uridine [extracellular] <-> Uridine [periplasm]
   Genes: ABE591

Subsystem: Transport, Outer Membrane